Butanoate metabolism in Mycobacterium kyorinense
Subsystem of 487514.18 (emmamglass/ProbioticsAndWomensHealth), a genome-scale metabolic model of Mycobacterium kyorinense. It holds 7 reactions and 13 genes.
The model file names no subsystems; reactions are grouped by the subsystem or pathway that their identifiers have in BiGG, VMH, KEGG or MetaCyc, so a group may be only a fragment of its pathway.
Identifiers like micc:AUP74_02744 are KEGG genes, often of other species, which seem to stand in for this genome's matching genes.

1. (R,R)-Butane-2,3-diol:NAD+ oxidoreductase, EC 1.1.1.4
   BDOH + NAD <=> ACTN + NADH + H+  (cytosol)
   Genes: micc:AUP74_02744 or scw:TU94_03715 or vna:PN96_17710

2. Acetoin:NAD+ oxidoreductase, EC 1.1.1.-, 1.1.1.304, 1.1.1.5
   ACTN + NAD <=> DTYL + NADH + H+  (cytosol)
   Genes: scw:TU94_03715 or nov:TQ38_027075 or cser:CCO03_18620 or smal:SMALA_5245 or sya:A6768_20810 or ntd:EGO55_02255

3. (R)-Acetoin:NAD+ oxidoreductase, EC 1.1.1.303
   (-)-acetoin + NAD <=> DTYL + NADH + H+  (cytosol)
   Genes: micc:AUP74_02744 or scw:TU94_03715 or vna:PN96_17710

4. (S,S)-Butane-2,3-diol:NAD+ oxidoreductase, EC 1.1.1.76
   (S,S)-2,3-Butanediol + NAD <=> NADH + H+ + ACTN  (cytosol)
   Genes: scw:TU94_03715 or nov:TQ38_027075 or cser:CCO03_18620 or smal:SMALA_5245 or sya:A6768_20810 or ntd:EGO55_02255

5. butanal dehydrogenase, EC 1.2.1.10, 1.2.1.57, 1.2.1.87
   Butanal + NAD + CoA <=> NADH + H+ + Butyryl-CoA  (cytosol)
   Genes: mnv:MNVI_12170 or mft:XA26_21650

6. RXN-8889, EC 2.8.3.-
   4-Hydroxybutanoate + Acetyl-CoA <=> 4-Hydroxybutyryl-CoA + Acetate  (cytosol)
   Genes: dal:Dalk_4382

7. (E)-Glutaconate CoA-transferase, EC 2.8.3.12
   (S)-2-Hydroxyglutarate + Acetyl-CoA <=> 2-Hydroxyglutaryl-CoA + Acetate  (cytosol)
   Genes: ssan:NX02_14745 or mnv:MNVI_12350

Genes: micc:AUP74_02744, scw:TU94_03715, vna:PN96_17710, nov:TQ38_027075, cser:CCO03_18620, smal:SMALA_5245, sya:A6768_20810, ntd:EGO55_02255, mnv:MNVI_12170, mft:XA26_21650, dal:Dalk_4382, ssan:NX02_14745, mnv:MNVI_12350